Organism: Saccharomyces cerevisiae S288C
Source: YMDB

Reactions of these enzymes among the pathway's metabolites:
1. PA(14:1(11Z)/22:1(11Z)) + Hydrogen Ion + Cytidine triphosphate => Pyrophosphate + CDP-DG(16:0/16:0); enzyme: Phosphatidate cytidylyltransferase (CDS1), Phosphatidate cytidylyltransferase, mitochondrial (TAM41)
2. CDP-DG(16:0/16:0) + Glycerol 3-phosphate => PGP(14:1(11Z)/22:1(11Z)) + Hydrogen Ion + Cytidine monophosphate; enzyme: CDP-diacylglycerol--glycerol-3-phosphate 3-phosphatidyltransferase (PGS1)
3. PGP(14:1(11Z)/22:1(11Z)) + Water => Phosphate + PG(14:1(11Z)/22:1(11Z)); enzyme: Phosphatidylglycerophosphatase GEP4, mitochondrial (GEP4)
4. PG(14:1(11Z)/22:1(11Z)) + CDP-DG(16:0/16:0) => Cytidine monophosphate + Hydrogen Ion + CL(14:1(11Z)/22:1(11Z)/14:1(9Z)/22:1(11Z)); enzyme: Cardiolipin synthase (CRD1)
5. CL(14:1(11Z)/22:1(11Z)/14:1(9Z)/22:1(11Z)) => 1-MLCL(0:0/16:0/16:0/16:0); enzyme: Cld1p (N1P9W4)
6. 2-MLCL(16:0/16:0/16:0/0:0) => CL(14:1(11Z)/22:1(11Z)/14:1(9Z)/22:1(11Z)); enzyme: Taz1p (N1NWI7)

Proteins:
Probable 1-acyl-sn-glycerol-3-phosphate acyltransferase (SLC1, YDL052C, P33333); Glycerol-3-phosphate O-acyltransferase 1 (GPT1, YBL011W, P32784); Glycerol-3-phosphate O-acyltransferase 2 (GPT2, YKR067W, P36148); Lysophospholipid acyltransferase (ALE1, YOR175C, Q08548); CDP-diacylglycerol--glycerol-3-phosphate 3-phosphatidyltransferase (PGS1, YCL004W, P25578); Phosphatidate cytidylyltransferase (CDS1, YBR029C, P38221); Cardiolipin synthase (CRD1, YDL142C, Q07560); Lipase 5 (TGL5, YOR081C, Q12043); Lipase 4 (TGL4, YKR089C, P36165); Phosphatidylglycerophosphatase GEP4, mitochondrial (GEP4, YHR100C, P38812); Taz1p (N1NWI7); Cld1p (N1P9W4); Mitochondrial distribution and morphology protein 35 (MDM35, YKL053C-A, O60200); Mitochondrial distribution and morphology protein 10 (MDM10, YAL010C, P18409); Maintenance of mitochondrial morphology protein 1 (MMM1, YLL006W, P41800); Mitochondrial distribution and morphology protein 34 (MDM34, YGL219C, P53083); Phosphatidate cytidylyltransferase, mitochondrial (TAM41, YGR046W, P53230); Protein UPS1, mitochondrial (UPS1, YLR193C, Q05776); Lysophosphatidic acid:oleoyl-CoA acyltransferase 1 (LOA1, YPR139C, Q06508); Mitochondrial distribution and morphology protein 12 (MDM12, YOL009C, Q92328)

Metabolites:
Coenzyme A; Glycerol 3-phosphate; Pyrophosphate; LPA(16:0/0:0); Cytidine triphosphate; Palmityl-CoA; Dihydroxyacetone phosphate; Cytidine monophosphate; NADPH; NADP; hexadec-2-enoyl-CoA; palmitoyl-CoA; hydron; water; phosphate; PA(16:0/16:1(9Z)); CL(14:1(11Z)/22:1(11Z)/14:1(9Z)/22:1(11Z)); 1-MLCL(0:0/16:0/16:0/16:0); 2-MLCL(16:0/16:0/16:0/0:0); CDP-DG(16:0/16:0); PA(14:1(11Z)/22:1(11Z)); PGP(14:1(11Z)/22:1(11Z)); PG(14:1(11Z)/22:1(11Z)); Glycerone phosphate

Pathway: Cardiolipin Biosynthesis CL(14:1(11Z)/22:1(11Z)/14:1(9Z)/22:1(11Z)) (PW010337)